One subsystem of Path2Models BMID000000142844, a genome-scale metabolic model of Escherichia coli Xuzhou21: 107 reactions and 91 genes.
The model assigns no subsystems; reactions are grouped by the KEGG pathway of their KEGG reaction, so a group may be only a fragment of its pathway. Arrows are two-way because the pipeline did not curate directions.

- pyruvate + ATP <=> H(+) + ADP + phosphoenolpyruvate in the intracellular. ATP:pyruvate 2-O-phosphotransferase (EC 2.7.1.40), encoded by CDCO157_2217 or CDCO157_2399 or CDCO157_3147 or CDCO157_2243.
- H(+) + pyruvate + GTP <=> H(+) + GDP(2-) + phosphoenolpyruvate in the intracellular. GTP:pyruvate 2-O-phosphotransferase (EC 2.7.1.40), encoded by CDCO157_2217 or CDCO157_2399 or CDCO157_3147.
- thioredoxin + GDP(2-) <=> thioredoxin disulfide + H2O + dGDP in the intracellular. 2'-Deoxyguanosine 5'-diphosphate:oxidized-thioredoxin 2'-oxidoreductase (EC 1.17.4.1), encoded by CDCO157_2881 or CDCO157_2882 or CDCO157_3299 or CDCO157_3300.
- dGDP + ADP <=> ATP + dGMP(2-) in the intracellular. ATP:dGMP phosphotransferase (EC 2.7.4.12, 2.7.4.8), encoded by CDCO157_4261.
- H2O + dGMP(2-) <=> 2'-deoxyguanosine + phosphate in the intracellular. 2'-Deoxyguanosine 5'-monophosphate phosphohydrolase (EC 3.1.3.2, 3.1.3.31, 3.1.3.5, 3.1.3.6, 3.6.1.11), encoded by CDCO157_0521 or CDCO157_2939 or CDCO157_3358 or CDCO157_5018.
- guanine + 2-deoxy-alpha-D-ribose 1-phosphate(2-) <=> 2'-deoxyguanosine + phosphate in the intracellular. Deoxyguanosine:orthophosphate ribosyltransferase (EC 2.4.2.1, 2.4.2.4), encoded by CDCO157_5027.
- H2O + dGTP(3-) <=> H(+) + triphosphate(4-) + 2'-deoxyguanosine in the intracellular. dGTP triphosphohydrolase (EC 3.1.5.1), encoded by CDCO157_0162.
- H(+) + dGMP(2-) + ADP <=> ATP + 2'-deoxyguanosine in the intracellular. ATP:deoxyguanosine 5'-phosphotransferase (EC 2.7.1.113, 2.7.1.74), encoded by CDCO157_0521 or CDCO157_2939 or CDCO157_3358 or CDCO157_5018.
- H2O + dGTP(3-) <=> H(+) + diphosphate(3-) + dGMP(2-) in the intracellular. 2'-Deoxyguanosine 5'-triphosphate diphosphohydrolase (EC 3.5.4.25, 3.6.1.-, 3.6.1.19, 3.6.1.23, 3.6.1.55, 3.6.1.56), encoded by CDCO157_3581.
- H2O + L-glutamine zwitterion + 5-phosphoribosyl diphosphate <=> diphosphate(3-) + 5-phosphonato-D-ribosylaminium(1-) + L-glutamate in the intracellular. 5-phosphoribosylamine:diphosphate phospho-alpha-D-ribosyltransferase (glutamate-amidating) (EC 2.4.2.14), encoded by CDCO157_2960.
- H2O + 5'-xanthylate(2-) + ATP + L-glutamine zwitterion <=> 2 H(+) + diphosphate(3-) + GMP(3-) + AMP + L-glutamate in the intracellular. Xanthosine-5'-phosphate:L-glutamine amido-ligase (AMP-forming) (EC 6.3.4.1, 6.3.5.2), encoded by CDCO157_3136.
- H2O + ATP + L-glutamine zwitterion + N(2)-formyl-N(1)-(5-phospho-D-ribosyl)glycinamide(2-) <=> H(+) + 2-(Formamido)-N1-(5-prime-phosphoribosyl)acetamidine + ADP + L-glutamate + phosphate in the intracellular. 5'-Phosphoribosylformylglycinamide:L-glutamine amido-ligase (ADP-forming) (EC 6.3.5.3), encoded by CDCO157_3191.
- H(+) + ATP + 2-(Formamido)-N1-(5-prime-phosphoribosyl)acetamidine <=> H(+) + 5-amino-1-(5-phosphonato-D-ribosyl)imidazol-3-ium + ADP + phosphate in the intracellular. 2-(Formamido)-N1-(5-phosphoribosyl)acetamidine cyclo-ligase (ADP-forming) (EC 6.3.3.1), encoded by CDCO157_3127.
- 2 H(+) + 5-carboxylatoamino-1-(5-O-phosphonato-D-ribosyl)imidazole(3-) + ADP + phosphate <=> ATP + 5-amino-1-(5-phosphonato-D-ribosyl)imidazol-3-ium + bicarbonate in the intracellular. 5-amino-1-(5-phospho-D-ribosyl)imidazole:carbon-dioxide ligase (ADP-forming) (EC 6.3.4.18), encoded by CDCO157_0567.
- 2 H(+) + GMP(3-) + NADPH <=> IMP(2-) + NH4(+) + NADP(+) in the intracellular. inosine-5'-phosphate:NADP+ oxidoreductase (aminating) (EC 1.6.6.8, 1.7.1.7), encoded by CDCO157_0106.
- H(+) + IMP(2-) + L-aspartate(1-) + GTP <=> 2 H(+) + GDP(2-) + N(6)-(1,2-dicarboxylatoethyl)-AMP(4-) + phosphate in the intracellular. IMP:L-aspartate ligase (GDP-forming) (EC 6.3.4.4), encoded by CDCO157_4839.
- AMP + fumarate(2-) <=> N(6)-(1,2-dicarboxylatoethyl)-AMP(4-) in the intracellular. N6-(1,2-dicarboxyethyl)AMP AMP-lyase (fumarate-forming) (EC 4.3.2.2), encoded by CDCO157_1535.
- H(+) + GMP(3-) + ATP <=> GDP(2-) + ADP in the intracellular. ATP:GMP phosphotransferase (EC 2.7.4.8), encoded by CDCO157_4261.
- H(+) + guanosine 3',5'-bis(diphosphate) + H2O <=> diphosphate(3-) + GDP(2-) in the intracellular. guanosine-3',5'-bis(diphosphate) 3'-diphosphohydrolase (EC 3.1.7.2), encoded by CDCO157_4263.
- A 3'-phosphopolynucleotide + phosphate <=> GDP(2-) + A 3'-phosphopolynucleotide in the intracellular. polyribonucleotide:phosphate guanylyltransferase (EC 2.7.7.8), encoded by CDCO157_3786.
- A 3'-phosphopolynucleotide + phosphate <=> A 3'-phosphopolynucleotide + ADP in the intracellular. polyribonucleotide:phosphate adenylyltransferase (EC 2.7.7.8), encoded by CDCO157_3786.
- ATP + A 3'-phosphopolynucleotide <=> diphosphate(3-) + A 3'-phosphopolynucleotide in the intracellular. ATP:polynucleotide adenylyltransferase (EC 2.7.7.19, 2.7.7.48, 2.7.7.6), encoded by CDCO157_3899 or CDCO157_4262 or CDCO157_4650 or CDCO157_4651.
- A 3'-phosphopolynucleotide + GTP <=> diphosphate(3-) + A 3'-phosphopolynucleotide in the intracellular. GTP:RNA guanylyltransferase (DNA-directed) (EC 2.7.7.48, 2.7.7.6), encoded by CDCO157_3899 or CDCO157_4262 or CDCO157_4650 or CDCO157_4651.
- ATP <=> diphosphate(3-) + 3',5'-cyclic AMP(1-) in the intracellular. ATP diphosphate-lyase (cyclizing; 3',5'-cyclic-AMP-forming) (EC 4.6.1.1), encoded by CDCO157_4473.
- diphosphate(3-) + DNA <=> dATP + DNA in the intracellular. Deoxyadenosine 5'-triphosphate:DNA deoxynucleotidyltransferase (DNA-directed) (EC 2.7.7.7), encoded by CDCO157_0184 or CDCO157_0210 or CDCO157_0511 or CDCO157_0665 or CDCO157_1412 or CDCO157_2387 or CDCO157_4372 or CDCO157_4525 or CDCO157_4920 or CDCO157_5016.
- thioredoxin + ATP <=> thioredoxin disulfide + H2O + dATP in the intracellular. 2'-Deoxyadenosine 5'-triphosphate:oxydized-thioredoxin 2'-oxidoreductase (EC 1.17.4.2), encoded by CDCO157_4901.
- ATP + dADP <=> dATP + ADP in the intracellular. ATP:dADP phosphotransferase (EC 2.7.4.6), encoded by CDCO157_3147 or CDCO157_2217 or CDCO157_2399.
- pyruvate + dATP <=> H(+) + dADP + phosphoenolpyruvate in the intracellular. dATP:pyruvate 2-O-phosphotransferase (EC 2.7.1.40), encoded by CDCO157_2217 or CDCO157_2399 or CDCO157_3147.
- thioredoxin + ADP <=> thioredoxin disulfide + H2O + dADP in the intracellular. 2'-Deoxyadenosine 5'-diphosphate:oxidized-thioredoxin 2'-oxidoreductase (EC 1.17.4.1), encoded by CDCO157_2881 or CDCO157_2882 or CDCO157_3299 or CDCO157_3300.
- dADP + ADP <=> ATP + dAMP in the intracellular. ATP:dAMP phosphotransferase (EC 2.7.4.11, 2.7.4.3), encoded by CDCO157_0515.
- H2O + dAMP <=> 2'-deoxyadenosine + phosphate in the intracellular. 2'-Deoxyadenosine 5'-monophosphate phosphohydrolase (EC 3.1.3.5), encoded by CDCO157_0521 or CDCO157_2939 or CDCO157_3358 or CDCO157_5018.
- H(+) + H2O + 2'-deoxyadenosine <=> NH4(+) + 2'-deoxyinosine in the intracellular. Deoxyadenosine aminohydrolase (EC 3.5.4.17, 3.5.4.4), encoded by CDCO157_2164.
- hypoxanthine + 2-deoxy-alpha-D-ribose 1-phosphate(2-) <=> phosphate + 2'-deoxyinosine in the intracellular. Deoxyinosine:orthophosphate ribosyltransferase (EC 2.4.2.1, 2.4.2.4), encoded by CDCO157_5027.
- H2O + (S)-2-ureidoglycine <=> NH4(+) + (-)-ureidoglycolate in the intracellular. Ureidoglycine aminohydrolase (EC 3.5.3.-, 3.5.3.9), encoded by CDCO157_0560.
- 2 H(+) + H2O + allantoate <=> CO(2) + NH4(+) + (S)-2-ureidoglycine in the intracellular. allantoate amidinohydrolase (decarboxylating) (EC 3.5.3.9), encoded by CDCO157_0561.
- 2 H(+) + urea + H2O <=> CO(2) + 2 NH4(+) in the intracellular. Urea amidohydrolase (EC 3.5.1.5), encoded by CDCO157_1265 or CDCO157_1266 or CDCO157_1267.
- 2 H(+) + H2O + (-)-ureidoglycolate <=> CO(2) + 2 NH4(+) + glyoxylate in the intracellular. (S)-ureidoglycolate amidohydrolase (decarboxylating) (EC 3.5.3.19), encoded by CDCO157_0551.
- 2 H(+) + carbamoyl phosphate(2-) + ADP <=> CO(2) + NH4(+) + ATP in the intracellular. ATP:carbamate phosphotransferase (EC 2.7.2.2), encoded by CDCO157_0360 or CDCO157_0566 or CDCO157_3500.
- H(+) + H2O + adenosine <=> NH4(+) + inosine in the intracellular. Adenosine aminohydrolase (EC 3.5.4.4), encoded by CDCO157_2164.
- H(+) + IMP(2-) + ADP <=> ATP + inosine in the intracellular. ATP:inosine 5'-phosphotransferase (EC 2.7.1.73), encoded by CDCO157_0518.
- inosine + phosphate <=> IMP(2-) + H2O in the intracellular. Inosine 5'-monophosphate phosphohydrolase (EC 3.1.3.1, 3.1.3.31, 3.1.3.5), encoded by CDCO157_0521 or CDCO157_2939 or CDCO157_3358 or CDCO157_5018.
- H(+) + NADH(2-) + 5'-xanthylate(2-) <=> IMP(2-) + H2O + NAD(+) in the intracellular. IMP:NAD+ oxidoreductase (EC 1.1.1.205), encoded by CDCO157_3137.
- hypoxanthine + 5-phosphoribosyl diphosphate <=> diphosphate(3-) + IMP(2-) in the intracellular. IMP:diphosphate phospho-D-ribosyltransferase (EC 2.4.2.8), encoded by CDCO157_0127.
- H2O + ITP(3-) <=> H(+) + diphosphate(3-) + IMP(2-) in the intracellular. Inosine 5'-triphosphate pyrophosphohydrolase (EC 3.6.1.-, 3.6.1.19, 3.6.1.8), encoded by CDCO157_3396 or CDCO157_3581.
- IMP(2-) + H2O <=> 5-formamido-1-(5-phospho-D-ribosyl)imidazole-4-carboxamide(2-) in the intracellular. IMP 1,2-hydrolase (decyclizing) (EC 2.1.2.3, 3.5.4.10), encoded by CDCO157_4670.
- 10-formyltetrahydrofolate(2-) + 5-amino-1-(5-phospho-D-ribosyl)imidazole-4-carboxamide(2-) <=> 5-formamido-1-(5-phospho-D-ribosyl)imidazole-4-carboxamide(2-) + (6S)-5,6,7,8-tetrahydrofolate in the intracellular. 10-Formyltetrahydrofolate:5'-phosphoribosyl-5-amino-4-imidazolecarboxamide formyltransferase (EC 2.1.2.3), encoded by CDCO157_4670 or CDCO157_2394 or CDCO157_3128.
- ATP + 5-amino-1-(5-phospho-D-ribosyl)imidazole-4-carboxamide(2-) + formate <=> 5-formamido-1-(5-phospho-D-ribosyl)imidazole-4-carboxamide(2-) + ADP + phosphate in the intracellular. 5-formaminoimidazole-4-carboxamide-1-beta-D-ribofuranosyl 5'-monophosphate synthetase (EC 6.3.4.-), encoded by CDCO157_4670.
- H(+) + N(2)-formyl-N(1)-(5-phospho-D-ribosyl)glycinamide(2-) + (6S)-5,6,7,8-tetrahydrofolate <=> 10-formyltetrahydrofolate(2-) + N(1)-(5-phospho-D-ribosyl)glycinamide(1-) in the intracellular. 10-Formyltetrahydrofolate:5'-phosphoribosylglycinamide formyltransferase (EC 2.1.2.2), encoded by CDCO157_2394 or CDCO157_3128 or CDCO157_4670.
- H(+) + N(1)-(5-phospho-D-ribosyl)glycinamide(1-) + ADP + phosphate <=> glycine + ATP + 5-phosphonato-D-ribosylaminium(1-) in the intracellular. 5-Phospho-D-ribosylamine:glycine ligase (ADP-forming) (EC 6.3.4.13), encoded by CDCO157_4669.
- hypoxanthine + D-ribose 5-phosphate <=> IMP(2-) + H2O in the intracellular. 5'-Inosinate phosphoribohydrolase (EC 3.2.2.12), encoded by CDCO157_0127.
- adenine + 5-phosphoribosyl diphosphate <=> diphosphate(3-) + AMP in the intracellular. AMP:diphosphate phospho-D-ribosyltransferase (EC 2.4.2.7, 2.4.2.8), encoded by CDCO157_0510.
- 2 H(+) + diphosphate(3-) + GMP(3-) + AMP <=> NH4(+) + 5'-xanthylate(2-) + ATP in the intracellular. Xanthosine-5'-phosphate:ammonia ligase (AMP-forming) (EC 6.3.4.1, 6.3.5.2), encoded by CDCO157_3136.
- H(+) + adenine + H2O <=> NH4(+) + hypoxanthine in the intracellular. Adenine aminohydrolase (EC 3.5.4.2), encoded by CDCO157_4337.
- hypoxanthine + alpha-D-ribose 1-phosphate(2-) <=> inosine + phosphate in the intracellular. inosine:phosphate alpha-D-ribosyltransferase (EC 2.4.2.1, 2.4.2.15, 2.4.2.44), encoded by CDCO157_5027.
- H2O + inosine <=> hypoxanthine + beta-D-ribose in the intracellular. Inosine ribohydrolase (EC 3.2.2.1, 3.2.2.2, 3.2.2.8), encoded by CDCO157_2817.
- H2O + guanosine <=> guanine + beta-D-ribose in the intracellular. Guanosine ribohydrolase (EC 3.2.2.1, 3.2.2.2, 3.2.2.8), encoded by CDCO157_2817.
- H2O + adenosine <=> adenine + beta-D-ribose in the intracellular. Adenosine ribohydrolase (EC 3.2.2.1, 3.2.2.7, 3.2.2.8), encoded by CDCO157_2817 or CDCO157_5027.
- adenine + D-ribose 5-phosphate <=> AMP + H2O in the intracellular. AMP phosphoribohydrolase (EC 3.2.2.4), encoded by CDCO157_2565.
- adenosine + phosphate <=> adenine + alpha-D-ribose 1-phosphate(2-) in the intracellular. Adenosine:phosphate alpha-D-ribosyltransferase (EC 2.4.2.1, 2.4.2.28), encoded by CDCO157_5027 or CDCO157_2817.
- adenine + 2-deoxy-alpha-D-ribose 1-phosphate(2-) <=> 2'-deoxyadenosine + phosphate in the intracellular. Deoxyadenosine:orthophosphate ribosyltransferase (EC 2.4.2.1, 2.4.2.4), encoded by CDCO157_5027.
- H(+) + dAMP + ADP <=> ATP + 2'-deoxyadenosine in the intracellular. ATP:deoxyadenosine 5'-phosphotransferase (EC 2.7.1.74, 2.7.1.76), encoded by CDCO157_0521 or CDCO157_2939 or CDCO157_3358 or CDCO157_5018.
- alpha-D-ribose 1-phosphate(2-) <=> D-ribose 5-phosphate in the intracellular. D-Ribose 1,5-phosphomutase (EC 5.4.2.2, 5.4.2.7), encoded by CDCO157_5026 or CDCO157_0699.
- H(+) + AMP + 5-phosphoribosyl diphosphate <=> ATP + D-ribose 5-phosphate in the intracellular. ATP:D-ribose-5-phosphate diphosphotransferase (EC 2.7.6.1), encoded by CDCO157_1640.
- H2O + ADP-D-ribose <=> 2 H(+) + AMP + D-ribose 5-phosphate in the intracellular. ADP-ribose ribophosphohydrolase (EC 3.6.1.-, 3.6.1.13, 3.6.1.21, 3.6.1.53), encoded by CDCO157_3663 or CDCO157_3980.
- 9H-xanthine + alpha-D-ribose 1-phosphate(2-) <=> xanthosine + phosphate in the intracellular. Xanthosine:orthophosphate ribosyltransferase (EC 2.4.2.-, 2.4.2.1), encoded by CDCO157_5027.
- H2O + 5'-xanthylate(2-) <=> xanthosine + phosphate in the intracellular. Xanthosine 5'-phosphate phosphohydrolase (EC 3.1.3.5), encoded by CDCO157_0521 or CDCO157_2939 or CDCO157_3358 or CDCO157_5018.
- guanine + alpha-D-ribose 1-phosphate(2-) <=> guanosine + phosphate in the intracellular. guanosine:phosphate alpha-D-ribosyltransferase (EC 2.4.2.1, 2.4.2.15), encoded by CDCO157_5027.
- guanosine + phosphate <=> GMP(3-) + H2O in the intracellular. Guanosine 5'-monophosphate phosphohydrolase (EC 3.1.3.1, 3.1.3.2, 3.1.3.25, 3.1.3.31, 3.1.3.5, 3.1.3.6, 3.6.1.11), encoded by CDCO157_0521 or CDCO157_2939 or CDCO157_3358 or CDCO157_5018.
- H(+) + GMP(3-) + ADP <=> ATP + guanosine in the intracellular. ATP:guanosine 5'-phosphotransferase (EC 2.7.1.73), encoded by CDCO157_0518.
- guanine + 5-phosphoribosyl diphosphate <=> diphosphate(3-) + GMP(3-) in the intracellular. GMP:diphosphate 5-phospho-alpha-D-ribosyltransferase (EC 2.4.2.22, 2.4.2.7, 2.4.2.8), encoded by CDCO157_0127 or CDCO157_0262 or CDCO157_0510.
- H2O + GTP <=> H(+) + diphosphate(3-) + GMP(3-) in the intracellular. GTP diphosphohydrolase (diphosphate-forming) (EC 3.5.4.25, 3.6.1.19, 3.6.1.55, 3.6.1.8, 3.6.1.9), encoded by CDCO157_3396 or CDCO157_3581.
- 9H-xanthine + 5-phosphoribosyl diphosphate <=> diphosphate(3-) + 5'-xanthylate(2-) in the intracellular. XMP:pyrophosphate phosphoribosyltransferase (EC 2.4.2.22, 2.4.2.8), encoded by CDCO157_0127 or CDCO157_0262.
- diphosphate(3-) + DNA <=> dGTP(3-) + DNA in the intracellular. Deoxyguanosine 5'-triphosphate:DNA deoxynucleotidyltransferase (DNA-directed) (EC 2.7.7.7), encoded by CDCO157_0184 or CDCO157_0210 or CDCO157_0511 or CDCO157_0665 or CDCO157_1412 or CDCO157_2387 or CDCO157_4372 or CDCO157_4525 or CDCO157_4920 or CDCO157_5016.
- H(+) + ATP + dGDP <=> dGTP(3-) + ADP in the intracellular. ATP:dGDP phosphotransferase (EC 2.7.4.6), encoded by CDCO157_3147 or CDCO157_2217 or CDCO157_2399.
- thioredoxin + GTP <=> thioredoxin disulfide + H2O + dGTP(3-) in the intracellular. 2'-Deoxyguanosine 5'-triphosphate:oxydized-thioredoxin 2'-oxidoreductase (EC 1.17.4.2), encoded by CDCO157_4901.
- pyruvate + dGTP(3-) <=> H(+) + dGDP + phosphoenolpyruvate in the intracellular. dGTP:pyruvate 2-O-phosphotransferase (EC 2.7.1.40), encoded by CDCO157_2217 or CDCO157_2399 or CDCO157_3147.
- H(+) + ATP + sulfate <=> diphosphate(3-) + adenosine 5'-phosphosulfate in the intracellular. ATP:sulfate adenylyltransferase (EC 2.7.7.4), encoded by CDCO157_3365 or CDCO157_3366.
- H(+) + 3'-phosphoadenosine-5'-phosphosulfate + ADP <=> adenosine 5'-phosphosulfate + ATP in the intracellular. ATP:adenylylsulfate 3'-phosphotransferase (EC 2.7.1.25), encoded by CDCO157_3364 or CDCO157_4878.
- H(+) + diphosphate(3-) + 5'-xanthylate(2-) <=> XTP(3-) + H2O in the intracellular. XTP pyrophosphohydrolase (EC 3.6.1.-, 3.6.1.19), encoded by CDCO157_3581.
- H2O + ATP <=> H(+) + diphosphate(3-) + AMP in the intracellular. ATP diphosphohydrolase (diphosphate-forming) (EC 3.6.1.8, 6.5.1.1, 6.5.1.3), encoded by CDCO157_3396.
- dITP + H2O <=> H(+) + diphosphate(3-) + dIMP in the intracellular. 2'-Deoxyinosine-5'-triphosphate pyrophosphohydrolase (EC 3.6.1.-, 3.6.1.19), encoded by CDCO157_3581.
- diphosphate(3-) + 3',5'-cyclic GMP(1-) <=> GTP in the intracellular. GTP diphosphate-lyase (cyclizing; 3',5'-cyclic-GMP-forming) (EC 4.6.1.1, 4.6.1.2), encoded by CDCO157_4473.
- 5-phosphoribosyl diphosphate + 5-amino-4-imidazolecarboxyamide <=> diphosphate(3-) + 5-amino-1-(5-phospho-D-ribosyl)imidazole-4-carboxamide(2-) in the intracellular. 1-(5'-Phosphoribosyl)-5-amino-4-imidazolecarboxamide:pyrophosphate phosphoribosyltransferase (EC 2.4.2.7), encoded by CDCO157_0510.
- (2S)-2-[5-amino-1-(5-O-phosphonato-beta-D-ribosyl)imidazole-4-carboxamido]succinate <=> 5-amino-1-(5-phospho-D-ribosyl)imidazole-4-carboxamide(2-) + fumarate(2-) in the intracellular. 1-(5'-Phosphoribosyl)-5-amino-4-(N-succinocarboxamide)-imidazole AMP-lyase (EC 4.3.2.2), encoded by CDCO157_1535.
- H(+) + H2O + guanine <=> NH4(+) + 9H-xanthine in the intracellular. Guanine aminohydrolase (EC 3.5.4.3), encoded by CDCO157_3509.
- H2O + hypoxanthine + NAD(+) <=> H(+) + NADH(2-) + 9H-xanthine in the intracellular. hypoxanthine:NAD+ oxidoreductase (EC 1.1.1.204, 1.17.1.4), encoded by CDCO157_0309 or CDCO157_0310 or CDCO157_0311 or CDCO157_3492 or CDCO157_3493 or CDCO157_3494.
- H(+) + NADH(2-) + oxalurate <=> (-)-ureidoglycolate + NAD(+) in the intracellular. (S)-Ureidoglycolate:NAD+ oxidoreductase (EC 1.1.1.154), encoded by CDCO157_0562.
- H(+) + NADH(2-) + 7,9-dihydro-1H-purine-2,6,8(3H)-trione <=> 9H-xanthine + H2O + NAD(+) in the intracellular. xanthine:NAD+ oxidoreductase (EC 1.1.1.204, 1.17.1.4), encoded by CDCO157_0309 or CDCO157_0310 or CDCO157_0311 or CDCO157_3492 or CDCO157_3493 or CDCO157_3494.
- H2O + hypoxanthine + dioxygen <=> 9H-xanthine + hydrogen peroxide in the intracellular. Hypoxanthine:oxygen oxidoreductase (EC 1.17.1.4, 1.17.3.2, 1.2.3.11), encoded by CDCO157_0309 or CDCO157_0310 or CDCO157_0311 or CDCO157_3492 or CDCO157_3493 or CDCO157_3494.
- hydrogen peroxide + 7,9-dihydro-1H-purine-2,6,8(3H)-trione <=> 9H-xanthine + H2O + dioxygen in the intracellular. Xanthine:oxygen oxidoreductase (EC 1.17.3.2), encoded by CDCO157_0309 or CDCO157_0310 or CDCO157_0311 or CDCO157_3492 or CDCO157_3493 or CDCO157_3494.
- H(+) + oxalurate + NADPH <=> (-)-ureidoglycolate + NADP(+) in the intracellular. (S)-Ureidoglycolate:NADP+ oxidoreductase (EC 1.1.1.154), encoded by CDCO157_0562.
- H(+) + GTP + ADP <=> ATP + GDP(2-) in the intracellular. ATP:GDP phosphotransferase (EC 2.7.4.6, 2.7.4.8), encoded by CDCO157_3147 or CDCO157_2217 or CDCO157_2399.
- H(+) + (2S)-2-[5-amino-1-(5-O-phosphonato-beta-D-ribosyl)imidazole-4-carboxamido]succinate + ADP + phosphate <=> ATP + L-aspartate(1-) + 5-amino-1-(5-phosphonato-D-ribosyl)imidazole-4-carboxylate in the intracellular. 1-(5-Phosphoribosyl)-5-amino-4-carboxyimidazole:L-aspartate ligase (ADP-forming) (EC 6.3.2.6), encoded by CDCO157_3104.
- 5-amino-1-(5-phosphonato-D-ribosyl)imidazole-4-carboxylate <=> 5-carboxylatoamino-1-(5-O-phosphonato-D-ribosyl)imidazole(3-) in the intracellular. 5-carboxyamino-1-(5-phospho-D-ribosyl)imidazole carboxymutase (EC 5.4.99.18), encoded by CDCO157_0568.
- ATP + ADP <=> ATP + ADP in the intracellular. ATP:ADP phosphatransferase (EC 2.4.2.12, 2.7.4.6, 3.6.4.10), encoded by CDCO157_3147 or CDCO157_2217 or CDCO157_2399.
- AMP + ATP <=> 2 ADP in the intracellular. ATP:AMP phosphotransferase (EC 2.7.4.3), encoded by CDCO157_0515.
- H(+) + ATP + IDP <=> ITP(3-) + ADP in the intracellular. ATP:IDP phosphotransferase (EC 2.7.4.6), encoded by CDCO157_3147.
- H(+) + 5-hydroxy-2-oxo-4-ureido-2,5-dihydro-1H-imidazole-5-carboxylate <=> 5-hydroxyisouric acid + H2O in the intracellular. 5-hydroxyisourate amidohydrolase (EC 3.5.2.17), encoded by CDCO157_2502.
- 2 H(+) + guanosine 3',5'-bis(diphosphate) + phosphate <=> H(+) + guanosine 3'-diphosphate 5'-triphosphate + H2O in the intracellular. guanosine 3'-diphosphate 5'-triphosphate 5'-phosphohydrolase (EC 3.6.1.11, 3.6.1.40), encoded by CDCO157_3130 or CDCO157_4448.
- H(+) + AMP + guanosine 3'-diphosphate 5'-triphosphate <=> ATP + GTP in the intracellular. ATP:GTP 3'-diphosphotransferase (EC 2.7.6.5), encoded by CDCO157_3399.
- 2 H(+) + 2 ADP <=> P(1),P(4)-bis(5'-adenosyl) tetraphosphate(4-) + H2O in the intracellular. P1,P4-bis(5'-adenosyl)-tetraphosphate nucleotidebisphosphohydrolase (EC 3.6.1.41), encoded by CDCO157_0053.
- H2O + 2',3'-cyclic GMP <=> H(+) + 3'-GMP in the intracellular. 2',3'-Cyclic GMP 3'-nucleotidohydrolase (EC 3.1.4.16), encoded by CDCO157_4877.
- H2O + 2',3'-cyclic AMP <=> H(+) + 3'-AMP in the intracellular. 2',3'-Cyclic AMP 3'-nucleotidohydrolase (EC 3.1.4.16), encoded by CDCO157_4877.
- H2O + ATP <=> H(+) + ADP + phosphate in the intracellular. ATP phosphohydrolase (EC 3.6.3.6), encoded by CDCO157_3396.
- dIDP + ATP <=> dITP + ADP in the intracellular. ATP:dIDP phosphotransferase (EC 2.7.4.6), encoded by CDCO157_3147.
- H(+) + AMP + ADP <=> adenosine + ATP in the intracellular. ATP:adenosine 5'-phosphotransferase (EC 2.7.1.20, 2.7.1.74), encoded by CDCO157_0521 or CDCO157_2939 or CDCO157_3358 or CDCO157_5018.
- adenosine + phosphate <=> AMP + H2O in the intracellular. Adenosine 5'-monophosphate phosphohydrolase (EC 3.1.3.1, 3.1.3.2, 3.1.3.31, 3.1.3.5, 3.1.3.6, 3.6.1.11, 3.6.1.5, 3.6.1.9), encoded by CDCO157_0521 or CDCO157_2939 or CDCO157_3358 or CDCO157_5018.

Subsystem: Purine metabolism